Cardiolipin Biosynthesis CL(10:0/a-15:0/23:0/24:0) (SMP0179712, PW181404)

Organism: Homo sapiens
Category: Metabolic

Description:
Cardiolipin (CL) is an important component of the inner mitochondrial membrane where it constitutes about 20% of the total lipid composition. It is essential for the optimal function of numerous enzymes that are involved in mitochondrial energy metabolism (Wikipedia). Cardiolipin biosynthesis occurs mainly in the mitochondria, but there also exists an alternative synthesis route for CDP-diacylglycerol that takes place in the endoplasmic reticulum. This second route may supplement this pathway. All membrane-localized enzymes are coloured dark green in the image. First, dihydroxyacetone phosphate (or glycerone phosphate) from glycolysis is used by the cytosolic enzyme glycerol-3-phosphate dehydrogenase [NAD(+)] to synthesize sn-glycerol 3-phosphate. Second, the mitochondrial outer membrane enzyme glycerol-3-phosphate acyltransferase esterifies an acyl-group to the sn-1 position of sn-glycerol 3-phosphate to form 1-acyl-sn-glycerol 3-phosphate (lysophosphatidic acid or LPA). Third, the enzyme 1-acyl-sn-glycerol-3-phosphate acyltransferase converts LPA into phosphatidic acid (PA or 1,2-diacyl-sn-glycerol 3-phosphate) by esterifying an acyl-group to the sn-2 position of the glycerol backbone. PA is then transferred to the inner mitochondrial membrane to continue cardiolipin synthesis. Fourth, magnesium-dependent phosphatidate cytidylyltransferase catalyzes the conversion of PA into CDP-diacylglycerol. Fifth, CDP-diacylglycerol--glycerol-3-phosphate 3-phosphatidyltransferase synthesizes phosphatidylglycerophosphate (PGP). Sixth, phosphatidylglycerophosphatase and protein-tyrosine phosphatase dephosphorylates PGP to form phosphatidylglycerol (PG). Last, cardiolipin synthase catalyzes the synthesis of cardiolipin by transferring a phosphatidyl group from a second CDP-diacylglycerol to PG. It requires a divalent metal cation cofactor.

References:
PMID 16678169, PMID 21173190, PMID 22409430, PMID 18238778, PMID 24549054, PMID 7772607, PMID 14702039, PMID 17974005